Transport, Outer Membrane Porin in Achromobacter xylosoxidans
Subsystem of Achromobacter xylosoxidans GCA_027529565.1 (cristalzucsd/Achromobacter_xylosoxidans), a genome-scale metabolic model of Achromobacter xylosoxidans. It holds 92 reactions and 37 genes.
The model file names no subsystems; reactions are grouped by the subsystem or pathway that their identifiers have in BiGG, VMH, KEGG or MetaCyc, so a group may be only a fragment of its pathway.

reaction | equation | compartment | EC | gene rule | PMID
ACtex: Acetate transport via diffusion (extracellular to periplasm) | Acetate [extracellular] <-> Acetate [periplasm] | several | - | G_MCZ8390721__46__1 | -
GLUtex: L-glutamate transport via diffusion (extracellular to periplasm) | L-Glutamate [extracellular] <-> L-Glutamate [periplasm] | several | - | - | -
GLYtex: Glycine transport via diffusion (extracellular to periplasm) | Glycine [extracellular] <-> Glycine [periplasm] | several | - | - | -
GLYCtex: Glycerol transport via diffusion (extracellular to periplasm) | Glycerol [extracellular] <-> Glycerol [periplasm] | several | - | - | -
Htex: Proton transport via diffusion (extracellular to periplasm) | H+ [extracellular] <-> H+ [periplasm] | several | - | - | -
H2Otex: H2O transport via diffusion (extracellular to periplasm) | H2O [extracellular] <-> H2O [periplasm] | several | - | - | -
GALCTNtex: D-galactonate transport via diffusion (extracellular to periplasm) | D-Galactonate [extracellular] <-> D-Galactonate [periplasm] | several | - | G_MCZ8393275__46__1 or G_MCZ8392418__46__1 or G_MCZ8392849__46__1 or G_MCZ8390270__46__1 | -
GAMtex: D-glucosamine transport via diffusion (extracellular to periplasm) | D-Glucosamine [extracellular] <-> D-Glucosamine [periplasm] | several | - | - | -
GBBTNtex: Gamma-butyrobetaine transport via diffusion (extracellular to periplasm) | Gamma-butyrobetaine [extracellular] <-> Gamma-butyrobetaine [periplasm] | several | - | G_MCZ8393698__46__1 | -
L_LACtex: L-lactate transport via diffusion (extracellular to periplasm) | L-Lactate [extracellular] <-> L-Lactate [periplasm] | several | - | - | -
HIStex: L-histidine transport via diffusion (extracellular to periplasm) | L-Histidine [extracellular] <-> L-Histidine [periplasm] | several | - | G_MCZ8393651__46__1 | -
HXAtex: Hexanoate transport via diffusion (extracellular to periplasm) | Hexanoate (n-C6:0) [extracellular] <-> Hexanoate (n-C6:0) [periplasm] | several | - | - | -
HYXNtex: Hypoxanthine transport via diffusion (extracellular to periplasm) | Hypoxanthine [extracellular] <-> Hypoxanthine [periplasm] | several | - | - | -
ILEtex: L-isoleucine transport via diffusion (extracellular to periplasm) | L-Isoleucine [extracellular] <-> L-Isoleucine [periplasm] | several | - | - | -
INSTtex: Inositol transport via diffusion (extracellular to periplasm) | Myo-Inositol [extracellular] <-> Myo-Inositol [periplasm] | several | - | G_MCZ8393655__46__1 | -
Ktex: Potassium transport via diffusion (extracellular to periplasm) | Potassium [extracellular] <-> Potassium [periplasm] | several | - | - | -
GLCNtex: D-gluconate transport via diffusion (extracellular to periplasm) | D-Gluconate [extracellular] <-> D-Gluconate [periplasm] | several | - | - | -
GLNtex: L-glutamine transport via diffusion (extracellular to periplasm) | L-Glutamine [extracellular] <-> L-Glutamine [periplasm] | several | - | - | -
O2tex: Oxygen transport via diffusion (extracellular to periplasm) | O2 [extracellular] <-> O2 [periplasm] | several | - | - | -
ASPtex: L-aspartate transport via diffusion (extracellular to periplasm) | L-Aspartate [extracellular] <-> L-Aspartate [periplasm] | several | - | - | -
PHEtex: L-phenylalanine transport via diffusion (extracellular to periplasm) | L-Phenylalanine [extracellular] <-> L-Phenylalanine [periplasm] | several | - | - | -
PItex: Phosphate transport via diffusion (extracellular to periplasm) | Phosphate [extracellular] <-> Phosphate [periplasm] | several | - | - | -
LYStex: L-lysine transport via diffusion (extracellular to periplasm) | L-Lysine [extracellular] <-> L-Lysine [periplasm] | several | - | - | -
FRUtex: D-fructose transport via diffusion (extracellular to periplasm) | D-Fructose [extracellular] <-> D-Fructose [periplasm] | several | - | - | -
FUMtex: Fumarate transport via diffusion (extracellular to periplasm) | Fumarate [extracellular] <-> Fumarate [periplasm] | several | - | - | -
FE2tex: Iron (II) transport via diffusion (extracellular to periplasm) | Fe2+ [extracellular] <-> Fe2+ [periplasm] | several | - | G_MCZ8393736__46__1 or G_MCZ8390590__46__1 | -
NO2tex: Nitrite transport via diffusion (extracellular to periplasm) | Nitrite [extracellular] <-> Nitrite [periplasm] | several | - | G_MCZ8389728__46__1 or G_MCZ8389727__46__1 | -
PNTOtex: Pantothenate transport via diffusion (extracellular to periplasm) | (R)-Pantothenate [extracellular] <-> (R)-Pantothenate [periplasm] | several | - | - | -
UREAtex: Urea transport via diffusion (extracellular to periplasm) | Urea [extracellular] <-> Urea [periplasm] | several | - | - | -
VALtex: L-valine transport via diffusion (extracellular to periplasm) | L-Valine [extracellular] <-> L-Valine [periplasm] | several | - | - | -
PPTtex: Phosphonate transport via diffusion (extracellular to periplasm) | Phosphonate [extracellular] <-> Phosphonate [periplasm] | several | - | G_MCZ8390892__46__1 | -
SERtex: L-serine transport via diffusion (extracellular to periplasm) | L-Serine [extracellular] <-> L-Serine [periplasm] | several | - | - | -
NOtex: Nitric oxide transport via diffusion (extracellular to periplasm) | Nitric oxide [extracellular] <-> Nitric oxide [periplasm] | several | - | - | -
N2Otex: Nitrious oxide transport via diffusion (extracellular to periplasm) | Nitrous oxide [extracellular] <-> Nitrous oxide [periplasm] | several | - | - | -
PEAMNtex: Phenethylamine transport via diffusion (extracellular to periplasm) | Phenethylamine [extracellular] <-> Phenethylamine [periplasm] | several | - | - | -
SO3tex: Sulfite transport via diffusion (extracellular to periplasm) | Sulfite [extracellular] <-> Sulfite [periplasm] | several | - | G_MCZ8393028__46__1 | -
SO4tex: Sulfate transport via diffusion (extracellular to periplasm) | Sulfate [extracellular] <-> Sulfate [periplasm] | several | - | - | -
SUCCtex: Succinate transport via diffusion (extracellular to periplasm) | Succinate [extracellular] <-> Succinate [periplasm] | several | - | - | -
CITtex: Citrate transport via diffusion (extracellular to periplasm) | Citrate [extracellular] <-> Citrate [periplasm] | several | - | G_MCZ8389050__46__1 | -
METtex: L-methionine transport via diffusion (extracellular to periplasm) | L-Methionine [extracellular] <-> L-Methionine [periplasm] | several | - | - | -
MOBDtex: Molybdate transport via diffusion (extracellular to periplasm) | Molybdate [extracellular] <-> Molybdate [periplasm] | several | - | G_MCZ8393186__46__1 | -
NI2tex: Nickel transport via diffusion (extracellular to periplasm) | Nickel [extracellular] <-> Nickel [periplasm] | several | - | - | -
NACtex: Nicotinic acid transport via diffusion (extracellular to periplasm) | Nicotinate [extracellular] <-> Nicotinate [periplasm] | several | - | - | -
NH4tex: Ammonia transport via diffusion (extracellular to periplasm) | Ammonium [extracellular] <-> Ammonium [periplasm] | several | - | - | -
H2O2tex: Hydrogen peroxide transport via diffusion (external) | Hydrogen peroxide [extracellular] <-> Hydrogen peroxide [periplasm] | several | - | - | -
ALAtex: L-alanine transport via diffusion (extracellular to periplasm) | L-Alanine [extracellular] <-> L-Alanine [periplasm] | several | - | - | -
ASCBtex: L-ascorbate transport via diffusion (extracellular to periplasm) | L-Ascorbate [extracellular] <-> L-Ascorbate [periplasm] | several | - | - | -
BUTtex: Butyrate transport via diffusion (extracellular to periplasm) | Butyrate (n-C4:0) [extracellular] <-> Butyrate (n-C4:0) [periplasm] | several | - | - | -
FE3tex: Iron (III) transport via diffusion (extracellular to periplasm) | Iron (Fe3+) [extracellular] <-> Iron (Fe3+) [periplasm] | several | - | - | -
MG2tex: Magnesium (Mg+2) transport via diffusion (extracellular to periplasm) | Magnesium [extracellular] <-> Magnesium [periplasm] | several | - | G_MCZ8393121__46__1 | -
Zn2tex: Zinc (Zn+2) transport via diffusion (extracellular to periplasm) | Zinc [extracellular] <-> Zinc [periplasm] | several | - | - | -
CD2tex: Cadmium (Cd+2) transport via diffusion (extracellular to periplasm) | Cadmium [extracellular] <-> Cadmium [periplasm] | several | - | G_MCZ8392381__46__1 | -
CO2tex: CO2 transport via diffusion (extracellular to periplasm) | CO2 [extracellular] <-> CO2 [periplasm] | several | - | - | -
COBALT2tex: Cobalt (Co+2) transport via diffusion (extracellular to periplasm) | Co2+ [extracellular] <-> Co2+ [periplasm] | several | - | - | -
CSNtex: Cytosine transport via diffusion (extracellular to periplasm) | Cytosine [extracellular] <-> Cytosine [periplasm] | several | - | - | -
XTSNtex: Xanthosine transport via diffusion (extracellular to periplasm) | Xanthosine [extracellular] <-> Xanthosine [periplasm] | several | - | G_MCZ8392687__46__1 | -
CYStex: L-cysteine transport via diffusion (extracellular to periplasm) | L-Cysteine [extracellular] <-> L-Cysteine [periplasm] | several | - | - | -
H2Stex: H2s transport via diffusion (extracellular to periplasm) | Hydrogen sulfide [extracellular] <-> Hydrogen sulfide [periplasm] | several | - | - | -
CMPtex: CMP transport via diffusion (extracellular to periplasm) | CMP [extracellular] <-> CMP [periplasm] | several | - | G_MCZ8393820__46__1 or G_MCZ8389705__46__1 or G_MCZ8392764__46__1 or G_MCZ8392978__46__1 | -
CU2tex: Copper (Cu+2) transport via diffusion (extracellular to periplasm) | Copper [extracellular] <-> Copper [periplasm] | several | - | - | -
CLtex: Chloride (Cl-1) transport via diffusion (extracellular to periplasm) | Chloride [extracellular] <-> Chloride [periplasm] | several | - | - | -
MNtex: Manganese (Mn+2) transport via diffusion (extracellular to periplasm) | Manganese [extracellular] <-> Manganese [periplasm] | several | - | - | -
ACSERtex: O-Acetyl-L-serine transport via diffusion (extracellular to periplasm) | O-Acetyl-L-serine [extracellular] <-> O-Acetyl-L-serine [periplasm] | several | - | G_MCZ8390601__46__1 or G_MCZ8393790__46__1 | -
MALtex: Malate transport via diffusion (extracellular to periplasm) | L-Malate [extracellular] <-> L-Malate [periplasm] | several | - | - | -
THMtex: Thiamine transport via diffusion (extracellular to periplasm) | Thiamin [extracellular] <-> Thiamin [periplasm] | several | - | - | -
PROtex: L-proline transport via diffusion (extracellular to periplasm) | L-Proline [extracellular] <-> L-Proline [periplasm] | several | - | - | -
ASNtex: L-asparagine transport via diffusion (extracellular to periplasm) | L-Asparagine [extracellular] <-> L-Asparagine [periplasm] | several | - | - | -
CA2tex: Calcium (Ca+2) transport via diffusion (extracellular to periplasm) | Calcium [extracellular] <-> Calcium [periplasm] | several | 3.6.3.8 | - | -
MALDtex: D-Malate transport via diffusion (extracellular to periplasm) | D-Malate [extracellular] <-> D-Malate [periplasm] | several | - | - | -
MEOHtex: Methanol transport via diffusion (extracellular to periplasm) | Methanol [extracellular] <-> Methanol [periplasm] | several | - | - | -
BTNtex: Biotin transport via diffusion (extracellular to periplasm) | Biotin [extracellular] <-> Biotin [periplasm] | several | - | G_MCZ8393920__46__1 | -
PYDXtex: Pyridoxal transport via diffusion (extracellular) | Pyridoxal [extracellular] <-> Pyridoxal [periplasm] | several | - | - | -
NO3tex: Nitrate transport via diffusion (extracellular to periplasm) | Nitrate [extracellular] <-> Nitrate [periplasm] | several | - | - | -
ALLTNtex: Allantoin transport via diffusion (extracellular to periplasm) | Allantoin [extracellular] <-> Allantoin [periplasm] | several | - | - | -
ORNtex: Ornithine transport via diffusion (extracellular to periplasm) | Ornithine [extracellular] <-> Ornithine [periplasm] | several | - | - | -
12PPDStex: (S)-Propane-1,2-diol transport via diffusion (extracellular to periplasm) | (S)-Propane-1,2-diol [extracellular] <-> (S)-Propane-1,2-diol [periplasm] | several | - | - | -
AKGtex: Alpha-ketoglutarate transport via diffusion (extracellular to periplasm) | 2-Oxoglutarate [extracellular] <-> 2-Oxoglutarate [periplasm] | several | - | - | -
PPAtex: Propionate transport via diffusion | Propionate (n-C3:0) [extracellular] <-> Propionate (n-C3:0) [periplasm] | several | - | - | -
THRtex: L-threonine transport via diffusion (extracellular to periplasm) | L-Threonine [extracellular] <-> L-Threonine [periplasm] | several | - | - | -
ACACtex: Acetoacetate transport via diffusion (extracellular to periplasm) | Acetoacetate [extracellular] <-> Acetoacetate [periplasm] | several | - | - | -
PYRtex: Pyruvate transport via diffusion (extracellular to periplasm) | Pyruvate [extracellular] <-> Pyruvate [periplasm] | several | - | - | -
ARBtex: L-arabinose transport via diffusion (extracellular to periplasm) | L-Arabinose [extracellular] <-> L-Arabinose [periplasm] | several | - | G_MCZ8390553__46__1 | -
QUIN2tex: Quinate transport via diffusion (extracellular to periplasm) | Quinate [extracellular] <-> Quinate [periplasm] | several | - | G_MCZ8391321__46__1 | -
TARTRDtex: D-tartrate transport via diffusion (extracellular to periplasm) | D-tartrate [extracellular] <-> D-tartrate [periplasm] | several | - | G_MCZ8393399__46__1 | -
O2Stex: Superoxide anion transport via diffusion (extracellular to periplasm) | Superoxide anion [extracellular] <-> Superoxide anion [periplasm] | several | - | G_MCZ8393890__46__1 | -
TTRCYCtex: Tetracycline transport via diffusion (extracellular to periplasm) | Tetracycline [extracellular] <-> Tetracycline [periplasm] | several | - | G_MCZ8390378__46__1 | -
TUNGStex: Tungstate transport via diffusion (extracellular to periplasm) | Tungstate [extracellular] <-> Tungstate [periplasm] | several | - | G_MCZ8392111__46__1 | -
NAtex: Sodium transport via diffusion (extracellular to periplasm) | Sodium [extracellular] <-> Sodium [periplasm] | several | - | G_MCZ8393804__46__1 | -
METDtex: D-methionine transport via diffusion (extracellular to periplasm) | D-Methionine [extracellular] <-> D-Methionine [periplasm] | several | - | G_MCZ8389327__46__1 | -
ADEtex: Adenine transport via diffusion (extracellular to periplasm) | Adenine [extracellular] <-> Adenine [periplasm] | several | - | G_MCZ8390278__46__1 | -
26DAHtex: Meso-2,6-Diaminoheptanedioate transport via diffusion (extracellular to periplasm) | Meso-2,6-Diaminoheptanedioate [extracellular] <-> Meso-2,6-Diaminoheptanedioate [periplasm] | several | - | G_MCZ8389209__46__1 | -
GALCTNLtex: L-galactonate transport via diffusion (extracellular to periplasm) | L-Galactonate [extracellular] <-> L-Galactonate [periplasm] | several | - | G_MCZ8392712__46__1 | -

Genes: G_MCZ8390721__46__1, G_MCZ8393275__46__1, G_MCZ8392418__46__1, G_MCZ8392849__46__1, G_MCZ8390270__46__1, G_MCZ8393698__46__1, G_MCZ8393651__46__1, G_MCZ8393655__46__1, G_MCZ8393736__46__1, G_MCZ8390590__46__1, G_MCZ8389728__46__1, G_MCZ8389727__46__1, G_MCZ8390892__46__1, G_MCZ8393028__46__1, G_MCZ8389050__46__1, G_MCZ8393186__46__1, G_MCZ8393121__46__1, G_MCZ8392381__46__1, G_MCZ8392687__46__1, G_MCZ8393820__46__1, G_MCZ8389705__46__1, G_MCZ8392764__46__1, G_MCZ8392978__46__1, G_MCZ8390601__46__1, G_MCZ8393790__46__1, G_MCZ8393920__46__1, G_MCZ8390553__46__1, G_MCZ8391321__46__1, G_MCZ8393399__46__1, G_MCZ8393890__46__1, G_MCZ8390378__46__1, G_MCZ8392111__46__1, G_MCZ8393804__46__1, G_MCZ8389327__46__1, G_MCZ8390278__46__1, G_MCZ8389209__46__1, G_MCZ8392712__46__1